One subsystem of AGORA 1.03 Bifidobacterium breve UCC2003 (NCIMB8807), a genome-scale metabolic model of Bifidobacterium breve UCC2003 (NCIMB8807): 15 reactions.

reaction | equation | compartment | EC | gene rule | PMID
Beta-galactosidase, mucin-type O-glycans, extracellular | F1alpha + Water → Core 6 + D-Galactose | extracellular space | - | - | -
N-acetylglucosaminidase, mucin-type O-glycans, extracellular | Core 6 + Water → Tn antigen + N-acetyl-D-glucosamine | extracellular space | - | - | -
N-acetylgalactosaminidase, mucin-type O-glycans, extracellular | Tn antigen + Water → protein-linked serine or threonine residue (O-glycosylation site) + N-acetyl-D-galactosamine | extracellular space | - | - | -
Beta-galactosidase, mucin-type O-glycans, extracellular | Core 8 + Water → Tn antigen + D-Galactose | extracellular space | - | - | -
N-acetylgalactosaminidase, mucin-type O-glycans, extracellular | Core 5 + Water → Tn antigen + N-acetyl-D-galactosamine | extracellular space | - | - | -
N-acetylgalactosaminidase, mucin-type O-glycans, extracellular | Core 7 + Water → Tn antigen + N-acetyl-D-galactosamine | extracellular space | - | - | -
N-acetylglucosaminidase, mucin-type O-glycans, extracellular | GlcNAc-alpha-1,4-Core 2 + Water → N-acetyl-D-glucosamine + Core 2 | extracellular space | - | - | -
N-acetylglucosaminidase, mucin-type O-glycans, extracellular | Core 2 + Water → T antigen (core 1) + N-acetyl-D-glucosamine | extracellular space | - | - | -
Beta-galactosidase, mucin-type O-glycans, extracellular | T antigen (core 1) + Water → Tn antigen + D-Galactose | extracellular space | - | - | -
N-acetylglucosaminidase, mucin-type O-glycans, extracellular | GlcNAc-alpha-1,4-Core 1 + Water → T antigen (core 1) + N-acetyl-D-glucosamine | extracellular space | - | - | -
N-acetylglucosaminidase, mucin-type O-glycans, extracellular | Core 4 + Water → N-acetyl-D-glucosamine + Core 3 | extracellular space | - | - | -
N-acetylglucosaminidase, mucin-type O-glycans, extracellular | Core 3 + Water → Tn antigen + N-acetyl-D-glucosamine | extracellular space | - | - | -
Sialidase, mucin-type O-glycans, extracellular | Water + sialyl-Tn antigen → Tn antigen + N-acetylneuraminate | extracellular space | - | - | -
Sialidase, mucin-type O-glycans, extracellular | disialyl-T antigen + Water → N-acetylneuraminate + sialyl-T antigen | extracellular space | - | - | -
Sialidase, mucin-type O-glycans, extracellular | Water + sialyl-T antigen → T antigen (core 1) + N-acetylneuraminate | extracellular space | - | - | -

Subsystem: O-Glycan degradation